LF_bin_17_pep (JianfengLiu1/Biohydrogen_GEMs_iMeta): Amino Acid Metabolism
Organism: an organism or community that the file does not name
34 reactions and 6 genes.
The model file names no subsystems; reactions are grouped by the subsystem or pathway that their identifiers have in BiGG, VMH, KEGG or MetaCyc, so a group may be only a fragment of its pathway.

reaction | equation | compartment | EC | gene rule | PMID
O3-Acetyl-L-serine acetate-lyase (adding hydrogen sulfide) | O-Acetyl-L-serine + Reduced thioredoxin + Thiosulfate -> Acetate + L-Cysteine + Sulfite + Oxidized thioredoxin + H+ | cytosol | - | - | -
Gly-Cys aminopeptidase | Gly-Cys + H2O <-> L-Cysteine + Glycine + H+ | cytosol | - | LF_bin_17_GM001560 | -
Aminopeptidase | Gly asn L + H2O <-> L-Asparagine + Glycine | cytosol | - | LF_bin_17_GM001560 | -
Aminopeptidase | Gly asp L + H2O <-> L-Aspartate + Glycine | cytosol | - | LF_bin_17_GM001560 | -
Aminopeptidase | Ala L asp L + H2O <-> L-Alanine + L-Aspartate | cytosol | - | LF_bin_17_GM001560 | -
L-alanine dehydrogenase | L-Alanine + H2O + NAD+ -> H+ + NADH + Ammonium + Pyruvate | cytosol | 1.4.1.1 | LF_bin_17_GM001036 | -
Aminopeptidase | Ala-Gln + H2O <-> L-Alanine + L-Glutamine | cytosol | - | LF_bin_17_GM001560 | -
Aminopeptidase | H2O + H+ + Met L ala L C8H16N2O3S <-> L-Alanine + L-Methionine | cytosol | - | LF_bin_17_GM001560 | -
Aminopeptidase | Ala-L-Thr-L + H2O <-> L-Alanine + L-Threonine | cytosol | - | LF_bin_17_GM001560 | -
Aminopeptidase | L-alanylglycine + H2O <-> L-Alanine + Glycine | cytosol | - | LF_bin_17_GM001560 | -
Aminopeptidase | Ala L glu L + H2O <-> L-Alanine + L-Glutamate | cytosol | - | LF_bin_17_GM001560 | -
Aminopeptidase | Ala-Leu + H2O <-> L-Alanine + L-Leucine | cytosol | - | LF_bin_17_GM001560 | -
Aminopeptidase | Ala-His + H2O <-> L-Alanine + L-Histidine | cytosol | - | LF_bin_17_GM001560 | -
Gly-Leu aminopeptidase | Gly-Leu + H2O <-> Glycine + L-Leucine + H+ | cytosol | - | LF_bin_17_GM001560 | -
Aminopeptidase | Gly-Gln + H2O <-> L-Glutamine + Glycine | cytosol | - | LF_bin_17_GM001560 | -
Carbamoyl-phosphate synthase (glutamine-hydrolysing) | 2 ATP + L-Glutamine + H2O + Bicarbonate -> 2 ADP + Carbamoyl phosphate + L-Glutamate + 2 H+ + Phosphate | cytosol | - | LF_bin_17_GM001394 and LF_bin_17_GM001395 | -
Aminopeptidase | Gly glu L + H2O <-> L-Glutamate + Glycine | cytosol | - | LF_bin_17_GM001560 | -
Aminopeptidase | Gly-Met + H2O <-> Glycine + L-Methionine | cytosol | - | LF_bin_17_GM001560 | -
Gly-Phe aminopeptidase | Gly-Phe + H2O <-> Glycine + L-Phenylalanine + H+ | cytosol | - | LF_bin_17_GM001560 | -
Gly-Try aminopeptidase | Gly-Tyr + H2O <-> Glycine + L-Tyrosine + H+ | cytosol | - | LF_bin_17_GM001560 | -
Pyridoxal-5-phosphate synthase | Glyceraldehyde 3-phosphate + L-Glutamine + Alpha-D-Ribose 5-phosphate -> L-Glutamate + 3 H2O + H+ + Phosphate + Pyridoxal 5'-phosphate | cytosol | - | LF_bin_17_GM001577 | -
Pyridoxal-5-phosphate synthase | Glyceraldehyde 3-phosphate + L-Glutamine + D-Ribulose 5-phosphate -> L-Glutamate + 3 H2O + H+ + Phosphate + Pyridoxal 5'-phosphate | cytosol | - | LF_bin_17_GM001577 | -
Phospho-threonine phosphatase | H2O + L-Threonine O-3-phosphate <-> Phosphate + L-Threonine | cytosol | - | LF_bin_17_GM000059 | -
L-Aspartate 2-oxoglutarate aminotransferase | L-Arogenate + Oxaloacetate <-> L-Aspartate + Prephenate + H+ | cytosol | - | - | -
Aminopeptidase | Gly pro L C7H12N2O3 + H2O -> Glycine + H+ + L-Proline | cytosol | - | LF_bin_17_GM001560 | -
Aminopeptidase | H2O + Proline-histidine-glutamine tripeptide -> L-Glutamate + L-Histidine + L-Proline | cytosol | - | LF_bin_17_GM001560 | -
Aminopeptidase | H2O + Lysine-glutamine-glycine tripeptide -> L-Glutamate + Glycine + L-Lysine | cytosol | - | LF_bin_17_GM001560 | -
Aminopeptidase | Glycine-glycine-glutamine tripeptide + H2O -> L-Glutamine + 2 Glycine | cytosol | - | LF_bin_17_GM001560 | -
Aminopeptidase | H2O + Serine-glutamine-glycine tripeptide -> L-Glutamate + Glycine + L-Serine | cytosol | - | LF_bin_17_GM001560 | -
5-methyltetrahydropteroyltriglutamate methyltransferase | S-Adenosyl-L-homocysteine + H+ + 5 Methyltetrahydropteroyltri L glutamate C25H36N8O12 <-> S-Adenosyl-L-methionine + Tetrahydropteroyltri L glutamate C24H34N8O12 | cytosol | - | - | -
Phenylpyruvate oxidation chemical | O2 + Phenylpyruvate -> Benzaldehyde + H+ + Oxalate | cytosol | - | - | -
Isobutyryl phosphotransacetylase | Isobutyryl-CoA + Phosphate -> CoA + Isobutyryl phosphate | cytosol | - | - | -
Isobutyryl p acyl kinase | ADP + Isobutyryl phosphate -> 2 methylpropanoic acid + ATP | cytosol | - | - | -
2 methylpropanoic acid transport H symport | 2 methylpropanoic acid [cytosol] + H+ [cytosol] <-> 2 methylpropanoic acid [extracellular space] + H+ [extracellular space] | several | - | - | -

Genes: LF_bin_17_GM001036, LF_bin_17_GM001560, LF_bin_17_GM001394, LF_bin_17_GM001395, LF_bin_17_GM001577, LF_bin_17_GM000059